One subsystem of L_lactis_310 (DriesClose/Validation-PaRMMoSaHN), a genome-scale metabolic model of an organism or community that the file does not name: 10 reactions and 5 genes.

reaction | equation | compartment | EC | gene rule | PMID
GTP 7,8-8,9-dihydrolase (diphosphate-forming) | 3 H2O + GTP → PPi + 3 H+ + Formate + 2,5-Diamino-6-(5'-phosphoribosylamino)-4-pyrimidineone | cytosol | 3.5.4.25 | MAHDIM_06030 | -
2,5-Diamino-6-hydroxy-4-(5-phosphoribosylamino)-pyrimidine 2-aminohydrolase | H2O + H+ + 2,5-Diamino-6-(5'-phosphoribosylamino)-4-pyrimidineone → NH3 + 5-Amino-6--5-phosphoribosylaminouracil | cytosol | 3.5.4.26 | MAHDIM_06020 | -
5-amino-6-(5-phosphoribitylamino)uracil:NADP+ 1'-oxidoreductase | NADP + 5-Amino-6--5-phosphoribitylaminouracil ⇌ H+ + NADPH + 5-Amino-6--5-phosphoribosylaminouracil | cytosol | 1.1.1.193 | MAHDIM_06020 | -
D-ribulose 5-phosphate formate-lyase (L-3,4-dihydroxybutan-2-one 4-phosphate-forming) | D-Ribulose5-phosphate → H+ + Formate + 3-4-dihydroxy-2-butanone4-phosphate | cytosol | 4.1.99.12 | MAHDIM_06030 | -
5-amino-6-(D-ribitylamino)uracil butanedionetransferase | 4--1-D-Ribitylamino-5-aminouracil + 3-4-dihydroxy-2-butanone4-phosphate ⇌ 2 H2O + Phosphate + H+ + 6-7-Dimethyl-8--1-D-ribityllumazine | cytosol | 2.5.1.78 | MAHDIM_06035 | -
6,7-Dimethyl-8-(1-D-ribityl)lumazine:6,7-dimethyl-8-(1-D-ribityl)lumazine 2,3-butanediyltransferase | H+ + 2 6-7-Dimethyl-8--1-D-ribityllumazine → Riboflavin + 4--1-D-Ribitylamino-5-aminouracil | cytosol | 2.5.1.9 | MAHDIM_06025 | -
ATP:riboflavin 5'-phosphotransferase | Riboflavin + ATP → H+ + ADP + FMN | cytosol | 2.7.1.26 | MAHDIM_06435 | -
ATP:FMN adenylyltransferase | ATP + FMN ⇌ PPi + FAD | cytosol | 2.7.7.2 | MAHDIM_06435 | -
2,5-diamino-6-ribitylamino-4(3H)-pyrimidinone 5'-phosphate deaminase | H2O + H+ + 2,5-diamino-6-ribitylamino-4(3H)-pyrimidinone 5'-phosphate → NH3 + 5-Amino-6--5-phosphoribitylaminouracil | cytosol | 3.5.4.26 | MAHDIM_06020 | -
pyrimidine phosphatase | H2O + 5-Amino-6--5-phosphoribitylaminouracil → Phosphate + 4--1-D-Ribitylamino-5-aminouracil | cytosol | 3.1.3.104 | - | -

Genes: MAHDIM_06025, MAHDIM_06435, MAHDIM_06030, MAHDIM_06020, MAHDIM_06035

Subsystem: flavin biosynthesis I (bacteria and plants)